N-glycan degradation in Salmonella enterica subsp enterica serovar Muenchen str 08 1125
Subsystem of AGORA2 Salmonella enterica subsp enterica serovar Muenchen str 08 1125, a genome-scale metabolic model of Salmonella enterica subsp enterica serovar Muenchen str 08 1125, version 2.01. It holds 6 reactions and 8 genes.

1. CMP-N-acetylneuraminate:alpha-N-acetylneuraminyl-2,3-beta-D-galactoside alpha-2,8-N-acetylneuraminyltransferase (ANANBGANANT)
   CMP-N-acetyl-beta-neuraminate(2-) + alpha-N-acetylneuraminosyl-(2->3)-beta-D-galactosyl-(1->4)-beta-D-glucosylceramide(1-) <-> CMP + GD3 + H+  (cytosol)
   Genes: L098_RS07355 or WP_000348074.1

2. CMP-N-acetylneuraminate:alpha-N-acetylneuraminyl-2,3-beta-D-galactoside alpha-2,8-N-acetylneuraminyltransferase (ANANGAANT)
   alpha-N-Acetylneuraminyl-2,3-beta-D-galactosyl-R + CMP-N-acetyl-beta-neuraminate(2-) <-> alpha-N-Acetylneuraminyl-2,8-alpha-N-acetylneuraminyl-2,3-beta-D- galactosyl-R + CMP + H+  (cytosol)
   Genes: L098_RS07355 or WP_000348074.1

3. Acylneuraminyl hydrolase (ANH)
   N-acetylneuraminate + GT1b <-> GQ1 + H2O  (cytosol)
   Genes: WP_023198085.1 or L098_RS17450 or WP_023197831.1

4. Acylneuraminyl hydrolase (ANMNLH)
   N-acetylneuraminate + D-galactosyl-N-acylsphingosine + H+ <-> N-Acetylneuraminyl-Galactosylceramide + H2O  (cytosol)
   Genes: WP_023197831.1 or L098_RS17450 or WP_023198085.1

5. Dolichyl-beta-D-mannosyl-phosphate dolichylphosphohydrolase (DCLMPDOH)
   Dolichyl phosphate D-mannose, human liver homolog + 10 H2O <-> dolichyl phosphate(2-) + 10 H+ + 10 D-Mannose  (cytosol)
   Genes: WP_000595626.1

6. UDP-alpha-D-galactose:D-galactosyl-(1->4)-beta-D-glucosyl-R 3-beta-galactosyltransferase (GALGGT)
   D-Galactosyl-1,4-beta-D-glucosyl-R + UDP-D-galactose(2-) <-> D-Galactosyl-1,3-beta-D-galactosyl-1,4-beta-D-glucosyl-R + H+ + UDP  (cytosol)
   Genes: WP_000741217.1 or L098_RS22560

Genes: L098_RS07355, WP_000348074.1, WP_023198085.1, L098_RS17450, WP_023197831.1, WP_000595626.1, WP_000741217.1, L098_RS22560